E3M09 (sirno/niche_expansion_data): Threonine and Lysine Metabolism
Organism: an organism or community that the file does not name
13 reactions and 17 genes.
The model file names no subsystems; reactions are grouped by the subsystem or pathway that their identifiers have in BiGG, VMH, KEGG or MetaCyc, so a group may be only a fragment of its pathway.

reaction | equation | compartment | EC | gene rule | PMID
ASPK: Aspartate kinase | L-Aspartate + ATP <=> 4-Phospho-L-aspartate + ADP | cytosol | 2.7.2.4 | SEED_fig_6666666_304732_peg_1758 or SEED_fig_6666666_304732_peg_2121 or SEED_fig_6666666_304732_peg_3285 or SEED_fig_6666666_304732_peg_3654 | -
ASAD: Aspartate-semialdehyde dehydrogenase | L-Aspartate 4-semialdehyde + NADP+ + Phosphate <=> 4-Phospho-L-aspartate + H+ + NADPH | cytosol | 1.2.1.11 | SEED_fig_6666666_304732_peg_2484 | -
ATHRDHr: L-allo-threonine dehydrogenase | L-Allo-threonine + NADP+ <=> L-2-Amino-3-oxobutanoate + H+ + NADPH | cytosol | 1.1.1.381 | SEED_fig_6666666_304732_peg_3494 | -
HSDy: Homoserine dehydrogenase (NADPH) | L-Homoserine + NADP+ <=> L-Aspartate 4-semialdehyde + H+ + NADPH | cytosol | 1.1.1.3 | SEED_fig_6666666_304732_peg_1758 | -
DHDPS: Dihydrodipicolinate synthase | L-Aspartate 4-semialdehyde + Pyruvate => 2,3-Dihydrodipicolinate + H+ + 2 H2O | cytosol | - | SEED_fig_6666666_304732_peg_2422 | -
DHDPRy: Dihydrodipicolinate reductase (NADPH) | 2,3-Dihydrodipicolinate + H+ + NADPH => NADP+ + 2,3,4,5-Tetrahydrodipicolinate | cytosol | 1.3.1.26 | SEED_fig_6666666_304732_peg_3305 | -
THDPS: Tetrahydrodipicolinate succinylase | H2O + Succinyl-CoA + 2,3,4,5-Tetrahydrodipicolinate => CoA + N-Succinyl-2-L-amino-6-oxoheptanedioate | cytosol | 2.3.1.117 | SEED_fig_6666666_304732_peg_1101 | -
SDPTA: Succinyldiaminopimelate transaminase | 2-Oxoglutarate + N-Succinyl-LL-2,6-diaminoheptanedioate <=> L-Glutamate + N-Succinyl-2-L-amino-6-oxoheptanedioate | cytosol | 2.6.1.17 | SEED_fig_6666666_304732_peg_1104 | -
HSK: Homoserine kinase | ATP + L-Homoserine => ADP + H+ + O-Phospho-L-homoserine | cytosol | 2.7.1.39 | SEED_fig_6666666_304732_peg_1759 | -
THRS: Threonine synthase | H2O + O-Phospho-L-homoserine => Phosphate + L-Threonine | cytosol | 4.2.3.1 | SEED_fig_6666666_304732_peg_1024 or SEED_fig_6666666_304732_peg_1760 | -
SDPDS: Succinyl-diaminopimelate desuccinylase | H2O + N-Succinyl-LL-2,6-diaminoheptanedioate => LL-2,6-Diaminoheptanedioate + Succinate | cytosol | 3.5.1.18 | SEED_fig_6666666_304732_peg_2438 | -
DAPE: Diaminopimelate epimerase | LL-2,6-Diaminoheptanedioate <=> Meso-2,6-Diaminoheptanedioate | cytosol | 5.1.1.7 | SEED_fig_6666666_304732_peg_2057 or SEED_fig_6666666_304732_peg_2621 | -
DAPDC: Diaminopimelate decarboxylase | Meso-2,6-Diaminoheptanedioate + H+ => CO2 + L-Lysine | cytosol | 4.1.1.20 | SEED_fig_6666666_304732_peg_2622 | -

Genes: SEED_fig_6666666_304732_peg_2484, SEED_fig_6666666_304732_peg_1758, SEED_fig_6666666_304732_peg_2121, SEED_fig_6666666_304732_peg_3285, SEED_fig_6666666_304732_peg_3654, SEED_fig_6666666_304732_peg_3494, SEED_fig_6666666_304732_peg_2622, SEED_fig_6666666_304732_peg_2057, SEED_fig_6666666_304732_peg_2621, SEED_fig_6666666_304732_peg_3305, SEED_fig_6666666_304732_peg_2422, SEED_fig_6666666_304732_peg_1759, SEED_fig_6666666_304732_peg_2438, SEED_fig_6666666_304732_peg_1104, SEED_fig_6666666_304732_peg_1101, SEED_fig_6666666_304732_peg_1024, SEED_fig_6666666_304732_peg_1760